# Vitamin B6 metabolism - Francisella tularensis subsp. tularensis WY96-3418
KEGG pathway ftw00750
Organism: Francisella tularensis subsp. tularensis WY96-3418 (Prokaryotes > Bacteria > other Gammaproteobacteria > Francisella)
The steps and any description are KEGG's general ones. This genome's genes are matched to them by orthology.
Class: Metabolism > Metabolism of cofactors and vitamins

Reactions
- 2-Oxo-3-hydroxy-4-phosphobutanoate <=> O-Phospho-4-hydroxy-L-threonine. O-Phospho-4-hydroxy-L-threonine + 2-Oxoglutarate <=> 2-Oxo-3-hydroxy-4-phosphobutanoate + L-Glutamate (R05085, EC 2.6.1.52). Catalysed by phosphoserine aminotransferase: serC (FTW_0980).
- D-Ribose 5-phosphate + D-Glyceraldehyde 3-phosphate + L-Glutamine => Pyridoxal phosphate. D-Ribose 5-phosphate + D-Glyceraldehyde 3-phosphate + L-Glutamine <=> Pyridoxal phosphate + L-Glutamate + 3 H2O + Orthophosphate (R10089, EC 4.3.3.6). Catalysed by pyridoxal 5'-phosphate synthase pdxS subunit: FTW_1554; pyridoxal 5'-phosphate synthase pdxT subunit: FTW_1553.
- O-Phospho-4-hydroxy-L-threonine => 4-Hydroxy-L-threonine. O-Phospho-4-hydroxy-L-threonine + H2O <=> 4-Hydroxy-L-threonine + Orthophosphate (R05086, EC 4.2.3.1). Catalysed by threonine synthase: thrC (FTW_1646), FTW_1092.
- Pyridoxal => Pyridoxal phosphate. ATP + Pyridoxal <=> ADP + Pyridoxal phosphate (R00174, EC 2.7.1.35). Catalysed by pyridoxine kinase: pdxY (FTW_1798).
- Pyridoxine => Pyridoxine phosphate. ATP + Pyridoxine <=> ADP + Pyridoxine phosphate (R01909, EC 2.7.1.35). Catalysed by pyridoxine kinase: pdxY.
- Pyridoxamine => Pyridoxamine phosphate. ATP + Pyridoxamine <=> ADP + Pyridoxamine phosphate (R02493, EC 2.7.1.35). Catalysed by pyridoxine kinase: pdxY.

Modules complete in this genome
- Pyridoxal phosphate biosynthesis, R5P + glyceraldehyde-3P + glutamine => pyridoxal-P (M00916)
